Riboflavin metabolism in Magnetospirillum gryphiswaldense MSR-1 v2
Subsystem of KBase model GCF_000513295.1, a genome-scale metabolic model of Magnetospirillum gryphiswaldense MSR-1 v2. It holds 9 reactions and 6 genes.
The model file names no subsystems; reactions are grouped by the subsystem or pathway that their identifiers have in BiGG, VMH, KEGG or MetaCyc, so a group may be only a fragment of its pathway.

- D-Ribulose5-phosphate => Formate + H+ + 3-4-dihydroxy-2-butanone4-phosphate in the cytosol. D-ribulose 5-phosphate formate-lyase (L-3,4-dihydroxybutan-2-one 4-phosphate-forming) (EC 4.1.99.12), encoded by MGMSR_RS16850 and MGMSR_RS05675. KEGG R07281.
- 4--1-D-Ribitylamino-5-aminouracil + 3-4-dihydroxy-2-butanone4-phosphate <=> 2 H2O + Phosphate + H+ + 6-7-Dimethyl-8--1-D-ribityllumazine in the cytosol. 5-amino-6-(D-ribitylamino)uracil butanedionetransferase (EC 2.5.1.78), encoded by MGMSR_RS05670. KEGG R04457.
- H+ + 2 6-7-Dimethyl-8--1-D-ribityllumazine => Riboflavin + 4--1-D-Ribitylamino-5-aminouracil in the cytosol. 6,7-Dimethyl-8-(1-D-ribityl)lumazine:6,7-dimethyl-8-(1-D-ribityl)lumazine 2,3-butanediyltransferase (EC 2.5.1.9), encoded by MGMSR_RS05680. KEGG R00066.
- ATP + Riboflavin <=> ADP + FMN + H+ in the cytosol. ATP:riboflavin 5'-phosphotransferase (EC 2.7.1.26), encoded by MGMSR_RS13315. KEGG R00549.
- ATP + FMN => PPi + FAD in the cytosol. ATP:FMN adenylyltransferase (EC 2.7.7.2), encoded by MGMSR_RS13315. KEGG R00161.
- 3 H2O + GTP => PPi + Formate + 3 H+ + 2,5-Diamino-6-(5'-phosphoribosylamino)-4-pyrimidineone in the cytosol. GTP 7,8-8,9-dihydrolase (diphosphate-forming) (EC 3.5.4.25), encoded by MGMSR_RS16850 and MGMSR_RS05675. KEGG R00425.
- H2O + H+ + 2,5-Diamino-6-(5'-phosphoribosylamino)-4-pyrimidineone => NH3 + 5-Amino-6--5-phosphoribosylaminouracil in the cytosol. 2,5-Diamino-6-hydroxy-4-(5-phosphoribosylamino)-pyrimidine 2-aminohydrolase (EC 3.5.4.26), encoded by MGMSR_RS05685. KEGG R03459.
- NADP + 5-Amino-6--5-phosphoribitylaminouracil <=> NADPH + H+ + 5-Amino-6--5-phosphoribosylaminouracil in the cytosol. 5-amino-6-(5-phosphoribitylamino)uracil:NADP+ 1'-oxidoreductase (EC 1.1.1.193), encoded by MGMSR_RS05685. KEGG R03458.
- H2O + 5-Amino-6--5-phosphoribitylaminouracil => Phosphate + 4--1-D-Ribitylamino-5-aminouracil in the cytosol. pyrimidine phosphatase (EC 3.1.3.-, 3.1.3.104), no gene assigned. KEGG R07280.